Threonine and Lysine Metabolism in an organism or community that the file does not name
Subsystem of SRR9275340.asm1 (Gibbons-Lab/2021_microbiome_course_data), a genome-scale metabolic model of an organism or community that the file does not name. It holds 16 reactions and 19 genes.
The model file names no subsystems; reactions are grouped by the subsystem or pathway that their identifiers have in BiGG, VMH, KEGG or MetaCyc, so a group may be only a fragment of its pathway.

1. Aspartate kinase (ASPK), EC 2.7.2.4
   L-Aspartate + ATP ⇌ 4-Phospho-L-aspartate + ADP  (cytosol)
   Genes: k141_138_11 or k141_141_144
   Rhea 23776, 23777; KEGG R00480; MetaNetX MNXR96085

2. Aspartate-semialdehyde dehydrogenase (ASAD), EC 1.2.1.11
   L-Aspartate 4-semialdehyde + NADP+ + Phosphate ⇌ 4-Phospho-L-aspartate + H+ + NADPH  (cytosol)
   Genes: k141_141_146
   Rhea 24284, 24285; KEGG R02291; MetaNetX MNXR96039

3. L-allo-threonine dehydrogenase (ATHRDHr), EC 1.1.1.381
   L-Allo-threonine + NADP+ ⇌ L-2-Amino-3-oxobutanoate + H+ + NADPH  (cytosol)
   Rhea 30055, 30056; KEGG R10851; MetaNetX MNXR96121

4. Homoserine dehydrogenase (NADPH) (HSDy), EC 1.1.1.3
   L-Homoserine + NADP+ ⇌ L-Aspartate 4-semialdehyde + H+ + NADPH  (cytosol)
   Genes: k141_141_144 or k141_49_137
   Rhea 15761, 15762; KEGG R01775; MetaNetX MNXR100734

5. Dihydrodipicolinate synthase (DHDPS)
   L-Aspartate 4-semialdehyde + Pyruvate → 2,3-Dihydrodipicolinate + 2 H2O + H+  (cytosol)
   Genes: k141_100_8
   Rhea 14845, 14846; MetaNetX MNXR125801

6. Dihydrodipicolinate reductase (NADPH) (DHDPRy), EC 1.3.1.26
   2,3-Dihydrodipicolinate + H+ + NADPH → NADP+ + 2,3,4,5-Tetrahydrodipicolinate  (cytosol)
   Genes: k141_100_14
   MetaNetX MNXR134418

7. Tetrahydrodipicolinate succinylase (THDPS), EC 2.3.1.117
   H2O + Succinyl-CoA + 2,3,4,5-Tetrahydrodipicolinate → CoA + N-Succinyl-2-L-amino-6-oxoheptanedioate  (cytosol)
   Genes: k141_141_467
   Rhea 17325, 17326; KEGG R04365; MetaNetX MNXR104806

8. Succinyldiaminopimelate transaminase (SDPTA), EC 2.6.1.17
   2-Oxoglutarate + N-Succinyl-LL-2,6-diaminoheptanedioate ⇌ L-Glutamate + N-Succinyl-2-L-amino-6-oxoheptanedioate  (cytosol)
   Genes: k141_141_246 or k141_141_300 or k141_153_44 or k141_161_53
   Rhea 11960, 11961; KEGG R04475; MetaNetX MNXR104301

9. Homoserine kinase (HSK), EC 2.7.1.39
   ATP + L-Homoserine → ADP + H+ + O-Phospho-L-homoserine  (cytosol)
   Genes: k141_105_1
   Rhea 13985, 13986; KEGG R01771; MetaNetX MNXR100737

10. Threonine synthase (THRS), EC 4.2.3.1
   H2O + O-Phospho-L-homoserine → Phosphate + L-Threonine  (cytosol)
   Genes: k141_153_25
   Rhea 10840, 10841; KEGG R01466; MetaNetX MNXR104846

11. Threonine aldolase (THRA), EC 4.1.2.48, 4.1.2.5
   L-Threonine → Acetaldehyde + Glycine  (cytosol)
   Genes: k141_141_531 or k141_153_24
   Rhea 19625, 19626; KEGG R00751; MetaNetX MNXR104833

12. Phospho-L-threonine phosphatase (periplasmic) (PTHRpp), EC 3.1.3
   H2O + L-Threonine O-3-phosphate → Phosphate + L-Threonine  (periplasm)
   Genes: k141_116_30
   Rhea 30579, 30580; MetaNetX MNXR103332

13. Succinyl-diaminopimelate desuccinylase (SDPDS), EC 3.5.1.18
   H2O + N-Succinyl-LL-2,6-diaminoheptanedioate → LL-2,6-Diaminoheptanedioate + Succinate  (cytosol)
   Genes: k141_141_240
   Rhea 22608, 22609; KEGG R02734; MetaNetX MNXR104300

14. Diaminopimelate epimerase (DAPE), EC 5.1.1.7
   LL-2,6-Diaminoheptanedioate ⇌ Meso-2,6-Diaminoheptanedioate  (cytosol)
   Genes: k141_160_16
   Rhea 15393, 15394; KEGG R02735; MetaNetX MNXR97143

15. Diaminopimelate decarboxylase (DAPDC), EC 4.1.1.20
   Meso-2,6-Diaminoheptanedioate + H+ → CO2 + L-Lysine  (cytosol)
   Genes: k141_49_136
   Rhea 15101, 15102; KEGG R00451; MetaNetX MNXR97141

16. L-allo-Threonine Aldolase (THRA2)
   L-Allo-threonine → Acetaldehyde + Glycine  (cytosol)
   Genes: k141_153_24

Genes: k141_141_146, k141_138_11, k141_141_144, k141_49_136, k141_160_16, k141_100_14, k141_100_8, k141_49_137, k141_105_1, k141_116_30, k141_141_240, k141_141_246, k141_141_300, k141_153_44, k141_161_53, k141_141_467, k141_141_531, k141_153_24, k141_153_25